Fatty acid oxidation in Klebsiella pneumoniae UHKPC45
Subsystem of AGORA2 Klebsiella pneumoniae UHKPC45, a genome-scale metabolic model of Klebsiella pneumoniae UHKPC45, version 2.01. It holds 20 reactions and 26 genes.
Reactions are grouped by the subsystem they have in other AGORA2 strains.

1. acetyl-CoA C-acyltransferase (butanoyl-CoA) (r) (ACACT2r), EC 2.3.1.16
   Acetyl-CoA + Butanoyl-CoA <-> 3-Oxohexanoyl-CoA + CoA  (cytoplasm)
   Genes: Y972_RS16785 or WP_004151639.1 or Y972_RS24595 or Y972_RS22940 or Y972_RS19670 or WP_004151182.1 or WP_004151578.1 or Y972_RS19670 or Y972_RS22940 or Y972_RS25605 or Y972_RS24595 or Y972_RS16785 or WP_002916052.1

2. acetyl-CoA C-acyltransferase (hexanoyl-CoA) (r) (ACACT3r), EC 2.3.1.16
   Acetyl-CoA + Hexanoyl-CoA (n-C6:0CoA) <-> 3-Oxooctanoyl-CoA + CoA  (cytoplasm)
   Genes: WP_004151639.1 or Y972_RS16785 or Y972_RS19670 or Y972_RS22940 or Y972_RS24595

3. acetyl-CoA C-acyltransferase (octanoyl-CoA) (r) (ACACT4r), EC 2.3.1.16
   Acetyl-CoA + Octanoyl-CoA (n-C8:0CoA) <-> 3-Oxodecanoyl-CoA + CoA  (cytoplasm)
   Genes: Y972_RS19670 or Y972_RS22940 or Y972_RS24595 or WP_004151639.1 or Y972_RS16785

4. acetyl-CoA C-acyltransferase (decanoyl-CoA) (r) (ACACT5r), EC 2.3.1.16
   Acetyl-CoA + Decanoyl-CoA (n-C10:0CoA) <-> 3-Oxododecanoyl-CoA + CoA  (cytoplasm)
   Genes: Y972_RS22940 or Y972_RS19670 or Y972_RS24595 or Y972_RS16785 or WP_004151639.1

5. acetyl-CoA C-acyltransferase (dodecanoyl-CoA) (r) (ACACT6r), EC 2.3.1.16
   Acetyl-CoA + Dodecanoyl-CoA (n-C12:0CoA) <-> 3-Oxotetradecanoyl-CoA + CoA  (cytoplasm)
   Genes: Y972_RS16785 or WP_004151639.1 or Y972_RS24595 or Y972_RS22940 or Y972_RS19670

6. acetyl-CoA C-acyltransferase (tetradecanoyl-CoA) (r) (ACACT7r), EC 2.3.1.16
   Acetyl-CoA + Tetradecanoyl-CoA (n-C14:0CoA) <-> 3-oxopalmitoyl-CoA(4-) + CoA  (cytoplasm)
   Genes: Y972_RS24595 or Y972_RS22940 or Y972_RS19670 or WP_004151639.1 or Y972_RS16785

7. O-Acylcarnitine acylhydrolase (ACAH)
   H2O + O-Acylcarnitine <-> R total + L-Carnitine + H+  (cytoplasm)
   Genes: WP_002886900.1 or WP_002895166.1 or Y972_RS05080

8. Acylcoa Hydrolase, Cis, Cis-11, 14-Eicosadienoyl Coenzyme A (CE4843HYDc)
   cis,cis-11,14-eicosadienoyl-CoA + H2O -> CoA + Cis,Cis-11,14-Eicosadienoic Acid + H+  (cytoplasm)
   Genes: Y972_RS00380 or WP_009652884.1

9. (13Z,16Z)-Docosadi-13,16-enoyl-CoA hydrolase (DCOAH)
   (13Z,16Z)-Docosadi-13,16-enoyl-CoA + H2O <-> CoA + 13,16-Docosadienoic acid + 2 H+  (cytoplasm)
   Genes: Y972_RS00380 or WP_009652884.1

10. fatty-acyl-ACP hydrolase (FA80ACPHi), EC 3.1.2.21
   H2O + Octanoyl-ACP (n-C8:0ACP) -> acyl carrier protein + H+ + octanoate (n-C8:0)  (cytoplasm)
   Genes: WP_009652884.1 or Y972_RS00380

11. Acetyl Coenzyme A Acp Transacylase (ACOATA), EC 2.3.1.38
   acyl carrier protein + Acetyl-CoA <-> Acetyl-ACP + CoA  (cytoplasm)
   Genes: Y972_RS03475 and Y972_RS03455

12. fatty-acyl-ACP hydrolase (FAACPH)
   Decanoyl-ACP (n-C10:0ACP) + H2O <-> acyl carrier protein + caprate + H+  (cytoplasm)
   Genes: Y972_RS00380 or WP_009652884.1

13. Malonyl Coenzyme A-Acp Transacylase (MCOATA), EC 2.3.1.85
   acyl carrier protein + Malonyl-CoA <-> CoA + Malonyl-[acyl-carrier protein]  (cytoplasm)
   Genes: WP_002899289.1 or Y972_RS03470

14. (3S)-3-Hydroxyacyl-CoA:NAD+ oxidoreductase (HACLCOAOR)
   (S)-3-Hydroxyacyl-CoA + NAD+ <-> 3-Oxoacyl-CoA + H+ + NADH  (cytoplasm)
   Genes: WP_071526697.1 or Y972_RS22935 or Y972_RS11400

15. (S)-3-Hydroxybutanoyl-CoA:NADP+ oxidoreductase (HBCOAOR)
   3-Hydroxybutanoyl-CoA + NADP+ <-> Acetoacetyl-CoA + 2 H+ + NADPH  (cytoplasm)
   Genes: Y972_RS22935 or WP_004151181.1

16. Palmitoyl Coenzyme A Hydrolase (HMR_0366), EC 3.1.2.2
   clupanodonyl CoA + H2O -> clupanodonic acid + CoA + H+  (cytoplasm)
   Genes: WP_009652884.1 or Y972_RS00380

17. Palmitoyl Coenzyme A Hydrolase (HMR_0382), EC 3.1.2.2
   11Z,14Z,17Z-Eicosatrienoyl Coenzyme A + H2O -> 11,14,17-Eicosatrienoic acid + CoA + H+  (cytoplasm)
   Genes: Y972_RS00380 or WP_009652884.1

18. Palmitoyl Coenzyme A Hydrolase (HMR_0414), EC 3.1.2.2
   adrenyl coenzyme A + H2O -> adrenic acid + CoA + H+  (cytoplasm)
   Genes: WP_009652884.1 or Y972_RS00380

19. (9S,10S)-10-hydroxy-9-(phosphonooxy)octadecanoate phosphohydrolase (HPODPH)
   H2O + (9S,10S)-10-Hydroxy-9-(phosphonooxy)octadecanoate <-> (9S,10S)-9,10-Dihydroxyoctadecanoate + H+ + phosphate  (cytoplasm)
   Genes: WP_004151656.1

20. Palmitoyl-CoA:retinol O-acyltransferase (PCOAAT)
   O2 + Palmitoyl-CoA (n-C16:0CoA) + All-trans-Retinol -> Retinyl Palmitate + CoA + H2O  (cytoplasm)
   Genes: WP_002913722.1 or Y972_RS19840 or WP_002913196.1